gapped_model (csiro/PLUM): '
Organism: Pseudomonas aeruginosa PAO1
1 reaction.
The model file names no subsystems; reactions are grouped by the subsystem or pathway that their identifiers have in BiGG, VMH, KEGG or MetaCyc, so a group may be only a fragment of its pathway.

Boundary reactions, cytosol, closed by default: Nicotinamide adenine dinucleotide - reduced.